# Pyruvate metabolism - Streptococcus pyogenes MGAS1882 (serotype M59)
KEGG pathway stx00620
Organism: Streptococcus pyogenes MGAS1882 (serotype M59) (Prokaryotes > Bacteria > Bacilli > Streptococcus)
Genes are placed on KEGG's reference pathway by orthology. The organism may not use every step.
Only part of this genome's gene assignments is listed here.
Class: Metabolism > Carbohydrate metabolism

## Pyruvate oxidation, pyruvate => acetyl-CoA (module M00307, complete in this genome)
Step 1: Pyruvate + Thiamin diphosphate => 2-(alpha-Hydroxyethyl)thiamine diphosphate. Pyruvate + Thiamin diphosphate <=> 2-(alpha-Hydroxyethyl)thiamine diphosphate + CO2 (R00014, EC 1.2.4.1). Catalysed by pyruvate dehydrogenase E1 component subunit alpha: acoA (MGAS1882_0774); pyruvate dehydrogenase E1 component subunit beta: acoB (MGAS1882_0775).
Step 2: 2-(alpha-Hydroxyethyl)thiamine diphosphate + Enzyme N6-(lipoyl)lysine <=> [Dihydrolipoyllysine-residue acetyltransferase] S-acetyldihydrolipoyllysine + Thiamin diphosphate (R03270, EC 1.2.4.1). Catalysed by pyruvate dehydrogenase E1 component subunit alpha: acoA; pyruvate dehydrogenase E1 component subunit beta: acoB.
Step 3: [Dihydrolipoyllysine-residue acetyltransferase] S-acetyldihydrolipoyllysine <=> Acetyl-CoA + Enzyme N6-(dihydrolipoyl)lysine. Acetyl-CoA + Enzyme N6-(dihydrolipoyl)lysine <=> CoA + [Dihydrolipoyllysine-residue acetyltransferase] S-acetyldihydrolipoyllysine (R02569, EC 2.3.1.12). Catalysed by pyruvate dehydrogenase E2 component (dihydrolipoyllysine-residue acetyltransferase): acoC (MGAS1882_0776).
* Alternative to steps 1-3: Pyruvate => Acetyl-CoA. Pyruvate + CoA + NAD+ <=> Acetyl-CoA + CO2 + NADH + H+ (R00209, EC 1.2.1.104). Catalysed by pyruvate dehydrogenase E1 component subunit alpha: acoA; pyruvate dehydrogenase E1 component subunit beta: acoB; dihydrolipoyl dehydrogenase: acoL (MGAS1882_0778); pyruvate dehydrogenase E2 component (dihydrolipoyllysine-residue acetyltransferase): acoC.
Step 4: Enzyme N6-(dihydrolipoyl)lysine <=> Enzyme N6-(lipoyl)lysine. Enzyme N6-(dihydrolipoyl)lysine + NAD+ <=> Enzyme N6-(lipoyl)lysine + NADH + H+ (R07618, EC 1.8.1.4). Catalysed by dihydrolipoyl dehydrogenase: acoL.

## Phosphate acetyltransferase-acetate kinase pathway, acetyl-CoA => acetate (module M00579, complete in this genome)
Step 1: Acetyl-CoA <=> Acetyl phosphate. Acetyl-CoA + Orthophosphate <=> CoA + Acetyl phosphate (R00230, EC 2.3.1.8). Catalysed by phosphate acetyltransferase: eutD (MGAS1882_0847).
Step 2: Acetyl phosphate <=> Acetate. ATP + Acetate <=> ADP + Acetyl phosphate (R00315, EC 2.7.2.1). Catalysed by acetate kinase: ackA (MGAS1882_0128).

## Further reactions
* Phosphoenolpyruvate => Oxaloacetate. Orthophosphate + Oxaloacetate <=> H2O + Phosphoenolpyruvate + CO2 (R00345, EC 4.1.1.31). Catalysed by phosphoenolpyruvate carboxylase: ppc (MGAS1882_0528).
* Phosphoenolpyruvate => Pyruvate. ATP + Pyruvate <=> ADP + Phosphoenolpyruvate (R00200, EC 2.7.1.40). Catalysed by pyruvate kinase: pyk (MGAS1882_0986).
* Acetyl-CoA + Formate <=> Pyruvate. Acetyl-CoA + Formate <=> CoA + Pyruvate (R00212, EC 2.3.1.54). Catalysed by formate C-acetyltransferase: pfl (MGAS1882_1473).
* Acetyl-CoA => Malonyl-CoA. ATP + Acetyl-CoA + HCO3- <=> ADP + Orthophosphate + Malonyl-CoA (R00742, EC 6.4.1.2). Catalysed by acetyl-CoA carboxylase, biotin carboxylase subunit: accC (MGAS1882_1393); acetyl-CoA carboxylase carboxyl transferase subunit alpha: accA (MGAS1882_1391); acetyl-CoA carboxylase carboxyl transferase subunit beta: accD (MGAS1882_1392); acetyl-CoA carboxylase biotin carboxyl carrier protein: accB (MGAS1882_1395).
* (R)-Lactate <=> Pyruvate. (R)-Lactate + NAD+ <=> Pyruvate + NADH + H+ (R00704, EC 1.1.1.28). Catalysed by D-lactate dehydrogenase: ldhA (MGAS1882_0883).
* Phosphoenolpyruvate => Pyruvate. Nucleoside triphosphate + Pyruvate <=> NDP + Phosphoenolpyruvate (R02320, EC 2.7.1.40). Catalysed by pyruvate kinase: pyk.
* Oxaloacetate => Pyruvate. Oxaloacetate + 2 Sodium cation <=> Pyruvate + CO2 + 2 Sodium cation (R12212, EC 7.2.4.2). Catalysed by oxaloacetate decarboxylase (Na+ extruding) subunit alpha: oadA.1 (MGAS1882_0887), oadA.2 (MGAS1882_0902); oxaloacetate decarboxylase (Na+ extruding) subunit gamma: MGAS1882_0888; carboxybiotin decarboxylase: oadB.1 (MGAS1882_0890), oadB.2 (MGAS1882_0896).
* (S)-Lactate <=> Pyruvate. (S)-Lactate + NAD+ <=> Pyruvate + NADH + H+ (R00703, EC 1.1.1.27). Catalysed by L-lactate dehydrogenase: ldh (MGAS1882_0868).
* Acetaldehyde <=> Acetyl-CoA. Acetaldehyde + CoA + NAD+ <=> Acetyl-CoA + NADH + H+ (R00228, EC 1.2.1.10). Catalysed by acetaldehyde dehydrogenase / alcohol dehydrogenase: adh2 (MGAS1882_0060).
* Ethanol <=> Acetaldehyde. Ethanol + NAD+ <=> Acetaldehyde + NADH + H+ (R00754, EC 1.1.1.1). Catalysed by acetaldehyde dehydrogenase / alcohol dehydrogenase: adh2; alcohol dehydrogenase, propanol-preferring: adh1 (MGAS1882_0061).
* (R)-S-Lactoylglutathione <=> Methylglyoxal. (R)-S-Lactoylglutathione <=> Glutathione + Methylglyoxal (R02530, EC 4.4.1.5). Catalysed by lactoylglutathione lyase: gloA (MGAS1882_0447).

## Modules complete in this genome
* Phosphate acetyltransferase-acetate kinase pathway, acetyl-CoA => acetate (M00579)
* Pyruvate oxidation, pyruvate => acetyl-CoA (M00307)
